1261058.4 (emmamglass/bacterialvaginosis_interactions): Lysine biosynthesis
Organism: Gardnerella vaginalis JCP7276
3 reactions and 5 genes.
The model file names no subsystems; reactions are grouped by the subsystem or pathway that their identifiers have in BiGG, VMH, KEGG or MetaCyc, so a group may be only a fragment of its pathway.
Identifiers like bad:BAD_1085 are KEGG genes, often of other species, which seem to stand in for this genome's matching genes.

reaction | equation | compartment | EC | gene rule | PMID
Udp-N-Acetylmuramoyl-L-Alanyl-D-Glutamate:(L)-Meso-2,6-Diaminoheptanedioate Gamma-Ligase (Adp-Forming) | meso-2,6-Diaminopimelate + UDP-N-acetylmuramoyl-L-alanyl-D-glutamate + ATP → UDP-N-acetylmuramoyl-L-alanyl-D-gamma-glutamyl-meso-2-6-diaminopimelate + ADP + Phosphate + H+ | cytosol | 6.3.2.13 | bad:BAD_1085 or sanw:G7063_06460 | -
UDP-N-acetylmuramoyl-L-alanyl-D-glutamyl-meso-2,6-diaminopimeloyl-D-alanyl-D-alanine synthetase | ATP + Ala-Ala + UDP-N-acetylmuramoyl-L-alanyl-D-gamma-glutamyl-meso-2-6-diaminopimelate ⇌ ADP + Phosphate + H+ + UDP-N-acetylmuramoyl-L-alanyl-D-glutamyl-6-carboxy-L-lysyl-D-alanyl- D-alanine | cytosol | 6.3.2.10, 6.3.2.15 | slac:SKTS_14590 or gvh:HMPREF9231_1087 | -
N-Succinyl-LL-2,6-diaminoheptanedioate amidohydrolase | N-Succinyl-L-2,6-diaminopimelate + H2O ⇌ LL-2,6-Diaminopimelate + Succinate | cytosol | 3.5.1.18 | sgo:SGO_0459 | -